2014_09_15_model (marichards/methanococcus): Amino sugar and nucleotide sugar metabolism
Organism: an organism or community that the file does not name
8 reactions and 5 genes.
The model file names no subsystems; reactions are grouped by the subsystem or pathway that their identifiers have in BiGG, VMH, KEGG or MetaCyc, so a group may be only a fragment of its pathway.

1. Acetyl-CoA:D-glucosamine-1-phosphate N-acetyltransferase (rxn03638_c0), EC 2.3.1.157
   D-Glucosamine1-phosphate + Acetyl-CoA => H + N-Acetyl-D-glucosamine1-phosphate + CoA  (cytosol)
   Genes: mmp1076 and mmp1076

2. UTP:N-acetyl-alpha-D-glucosamine-1-phosphate uridylyltransferase (rxn00293_c0), EC 2.7.7.23
   N-Acetyl-D-glucosamine1-phosphate + UTP <=> PPi + UDP-N-acetylglucosamine  (cytosol)
   Genes: mmp1076 and mmp1076

3. UDP-N-acetyl-D-glucosamine 4-epimerase (rxn00295_c0), EC 5.1.3.2, 5.1.3.7
   UDP-N-acetylglucosamine <=> UDP-N-acetyl-D-galactosamine  (cytosol)
   Genes: mmp1090

4. UDP-N-acetyl-D-glucosamine 2-epimerase (rxn00292_c0), EC 3.2.1.183, 5.1.3.14
   H2O + UDP-N-acetylglucosamine => UDP + N-Acetyl-D-mannosamine  (cytosol)
   Genes: mmp0705 or mmp0357

5. UDP-N-acetyl-D-glucosamine 2-epimerase (rxn00297_c0), EC 5.1.3.14
   UDP-N-acetylglucosamine <=> UDP-N-acetyl-D-mannosamine  (cytosol)
   Genes: mmp0705 or mmp0357

6. Phosphoenolpyruvate:UDP-N-acetyl-D-glucosamine (rxn00461_c0), EC 2.5.1.7
   Phosphoenolpyruvate + UDP-N-acetylglucosamine => H + Phosphate + UDP-N-acetylglucosamine_enolpyruvate  (cytosol)

7. UDP-N-acetylmuramate:NADP+ oxidoreductase (rxn02285_c0), EC 1.1.1.158, 1.3.1.98
   H + NADPH + UDP-N-acetylglucosamine_enolpyruvate => NADP + UDP-MurNAc  (cytosol)

8. D-Glucosamine 1-phosphate 1,6-phosphomutase (rxn01485_c0), EC 5.4.2.10
   D-Glucosamine1-phosphate <=> D-Glucosamine_phosphate  (cytosol)
   Genes: mmp1077

Genes: mmp1076, mmp1090, mmp1077, mmp0705, mmp0357